SRR9205724.asm1 (Gibbons-Lab/2021_microbiome_course_data): Reactions with no subsystem
Organism: an organism or community that the file does not name
45 reactions and 34 genes.

1. Aryl alcohol dehydrogenase (AALDH)
   Nicotinamide adenine dinucleotide - reduced + Phenylacetaldehyde ⇌ Nicotinamide adenine dinucleotide + Phenylethyl alcohol  (cytosol)
   Genes: k141_102_82

2. Phosphoadenylyl selenate reductase  thioredoxin (ADSELR)
   3'-Phosphoadenylylselenate + Reduced thioredoxin → 2 H+ + Adenosine 3',5'-bisphosphate + Selenite + Oxidized thioredoxin  (cytosol)
   Genes: k141_27_91 or k141_84_45

3. Phosphomethylpyrimidine synthase (AHMMPS2)
   5-amino-1-(5-phospho-D-ribosyl)imidazole + S-Adenosyl-L-methionine → 4-Amino-2-methyl-5-phosphomethylpyrimidine + Carbon monoxide + 5'-Deoxyadenosine + Formate + H+ + L-Methionine  (cytosol)
   Genes: k141_105_161

4. 4-amino-5-hydroxymethyl-2-methylpyrimidine 5-phosphotransferase (ATP) (AHMMPDPT)
   4-Amino-2-methyl-5-phosphomethylpyrimidine + ATP → 2-Methyl-4-amino-5-hydroxymethylpyrimidine diphosphate + ADP + H+  (cytosol)

5. Biomass reaction (Growth)
   0.000223 10-Formyltetrahydrofolate + 0.513689 L-Alanine + 0.000223 S-Adenosyl-L-methionine + 0.295792 L-Arginine + 0.241055 L-Asparagine + 0.241055 L-Aspartate + 54.1248 ATP + 0.005205 Calcium + 0.005205 Chloride + 0.000576 Coenzyme A + 0.0001 Co2+ + 0.133508 CTP + 0.000709 Copper + 0.09158 L-Cysteine + 0.026166 DATP + 0.027017 DCTP + 0.027017 DGTP + 0.026166 DTTP + 0.000223 Flavin adenine dinucleotide oxidized + 0.006715 Fe2+ + 0.007808 Iron (Fe3+) + 0.26316 L-Glutamine + 0.26316 L-Glutamate + 0.612638 Glycine + 0.215096 GTP + 48.6015 H2O + 0.094738 L-Histidine + 0.290529 L-Isoleucine + 0.195193 Potassium + 0.450531 L-Leucine + 0.343161 L-Lysine + 0.153686 L-Methionine + 0.008675 Magnesium + 0.000223 5,10-Methylenetetrahydrofolate + 0.000691 Manganese + 0.0001 Menaquinol 8 + 0.001831 Nicotinamide adenine dinucleotide + 0.000447 Nicotinamide adenine dinucleotide phosphate + 0.185265 L-Phenylalanine + 0.221055 L-Proline + 0.000223 Pyridoxal 5'-phosphate + 0.000223 Riboflavin C17H20N4O6 + 0.215792 L-Serine + 0.004338 Sulfate + 0.000223 5,6,7,8-Tetrahydrofolate + 0.000223 Thiamine diphosphate + 0.253687 L-Threonine + 0.056843 L-Tryptophan + 0.137896 L-Tyrosine + 0.1 Undecaprenyl-diphospho-N-acetylmuramoyl-(N-acetylglucosamine)-L-ala-D-glu-meso-2,6-diaminopimeloyl-D-ala-D-ala + 0.144104 UTP + 0.423162 L-Valine + 0.000341 Zinc → 53.95 ADP + 53.95 H+ + 53.9457 Phosphate + 0.773903 Diphosphate  (cytosol)

6. Anthranilate synthase (NH3) (ANSN)
   Chorismate + Ammonia → Anthranilate + H2O + Pyruvate  (cytosol)
   Genes: k141_15_46 and k141_15_47

7. Pyruvate acetaldehydetransferase (decarboxylating) (ACLSa_1)
   2 H+ + Pyruvate + Thiamine diphosphate → 2-(alpha-Hydroxyethyl)thiamine diphosphate + CO2  (cytosol)
   Genes: k141_130_243 and k141_24_42

8. 2-aceto-2-hydroxybutanoate synthase (ACHBS2)
   2-(alpha-Hydroxyethyl)thiamine diphosphate + 2-Oxobutanoate → (S)-2-Aceto-2-hydroxybutanoate + H+ + Thiamine diphosphate  (cytosol)
   Genes: k141_130_243 and k141_24_42

9. PDC
   2-(alpha-Hydroxyethyl)thiamine diphosphate ⇌ Acetaldehyde + Thiamine diphosphate  (cytosol)

10. Acetolactate synthase (ACLSb_1)
   2-(alpha-Hydroxyethyl)thiamine diphosphate + Pyruvate → (S)-2-Acetolactate + H+ + Thiamine diphosphate  (cytosol)
   Genes: k141_130_243 and k141_24_42

11. L-alanine dehydrogenase (ALAD_L2)
   2 H+ + Nicotinamide adenine dinucleotide - reduced + Ammonia + Pyruvate → L-Alanine + H2O + Nicotinamide adenine dinucleotide  (cytosol)
   Genes: k141_117_42

12. L-aspartate oxidase (deaminating; oxaloacetate) (ASPO5_2)
   L-Aspartate + H2O + O2 → Hydrogen peroxide + H+ + Ammonia + Oxaloacetate  (cytosol)
   Genes: k141_87_70

13. Catalase  periplasm (CATpp)
   2 Hydrogen peroxide → 2 H2O + O2  (periplasm)
   Genes: k141_130_11

14. CTP synthase (NH3) (CTPS1_2)
   ATP + Ammonia + UTP → ADP + CTP + H+ + Phosphate  (cytosol)
   Genes: k141_63_64

15. FGFT
   N2-Formyl-N1-(5-phospho-D-ribosyl)glycinamide + 2 H+ + 5,6,7,8-Tetrahydrofolate → N1-(5-Phospho-D-ribosyl)glycinamide + H2O + 5,10-Methenyltetrahydrofolate  (cytosol)
   Genes: k141_103_55 or k141_105_104

16. Flavodoxin reductase (NADPH) (FLDR), EC 1.19.1.1
   Flavodoxin (oxidized) - obsolete + H+ + Nicotinamide adenine dinucleotide phosphate - reduced → Flavodoxin (reduced) - obsolete + Nicotinamide adenine dinucleotide phosphate  (cytosol)
   Genes: k141_15_31 or k141_33_31
   KEGG R11485; MetaNetX MNXR99598

17. Aldose 1 epimerase (GALM)
   D-Galactose ⇌ Alpha D galactose  (cytosol)
   Genes: k141_67_14

18. Galactokinase (GALK2)
   Alpha D galactose + ATP → ADP + Alpha-D-Galactose 1-phosphate + H+  (cytosol)
   Genes: k141_67_12

19. Glutamine synthetase (GLNS_1)
   ATP + L-Glutamate + Ammonia → ADP + L-Glutamine + Phosphate  (cytosol)
   Genes: k141_47_293 or k141_63_7

20. Glutamyl tRNA synthetase (GLUTRS_2)
   ATP + L-Glutamate + TRNA (Glu) → AMP + L-Glutamyl-tRNA(Glu) + Diphosphate  (cytosol)
   Genes: k141_55_15

21. Histidinol dehydrogenase (HISTDa_1)
   L-Histidinol + Nicotinamide adenine dinucleotide → 2 H+ + L-Histidinal + Nicotinamide adenine dinucleotide - reduced  (cytosol)
   Genes: k141_84_63

22. Histidinal dehydrogenase (HISTDb_1)
   H2O + L-Histidinal + Nicotinamide adenine dinucleotide → H+ + L-Histidine + Nicotinamide adenine dinucleotide - reduced  (cytosol)
   Genes: k141_84_63

23. Hydroxymethylbilane synthase (HMBS_1)
   H2O + 4 Porphobilinogen → 4 H+ + Hydroxymethylbilane + 4 Ammonia  (cytosol)

24. 2C-methyl-D-erythritol 2,4 cyclodiphosphate dehydratase (FRDX) (MECDPDH3_syn)
   2-C-methyl-D-erythritol 2,4-cyclodiphosphate + 2 Reduced ferredoxin + H+ → 2 Oxidized ferredoxin + 1-hydroxy-2-methyl-2-(E)-butenyl 4-diphosphate + H2O  (cytosol)
   Genes: k141_22_2

25. NADH peroxidase (NADHPO), EC 1.11.1.1
   Hydrogen peroxide + H+ + Nicotinamide adenine dinucleotide - reduced → 2 H2O + Nicotinamide adenine dinucleotide  (cytosol)
   Genes: k141_90_7 or (k141_26_52 and k141_26_53)
   Rhea 18509, 18510; KEGG R00090; MetaNetX MNXR101879

26. NADH oxidase (NOX), EC 1.6.3.1, 1.6.3.3
   H+ + Nicotinamide adenine dinucleotide - reduced + O2 → Hydrogen peroxide + Nicotinamide adenine dinucleotide  (cytosol)
   Genes: k141_90_7
   Rhea 11264, 11265; KEGG R07171; MetaNetX MNXR102010

27. Naphthoate synthase a (NPHSa)
   H+ + O-Succinylbenzoyl-CoA → 1,4-Dihydroxy-2-naphthoyl-CoA + H2O  (cytosol)
   Genes: k141_111_22

28. Naphthoate synthase b (NPHSb)
   1,4-Dihydroxy-2-naphthoyl-CoA + H2O → Coenzyme A + 1,4-Dihydroxy-2-naphthoate + H+  (cytosol)

29. Pyrodoxine-5-phosphate synthase a (PDX5PSa)
   Nicotinamide adenine dinucleotide + O-Phospho-4-hydroxy-L-threonine → 2-Amino-3-oxo-4-phosphonooxybutyrate + H+ + Nicotinamide adenine dinucleotide - reduced  (cytosol)
   Genes: k141_77_154

30. Pyrodoxine-5-phosphate synthase b (PDX5PSb)
   2-Amino-3-oxo-4-phosphonooxybutyrate + H+ → 3-Amino-2-oxopropyl phosphate + CO2  (cytosol)

31. Pyrodoxine-5-phosphate synthase c (PDX5PSc)
   3-Amino-2-oxopropyl phosphate + 1-deoxy-D-xylulose 5-phosphate ⇌ 2 H2O + H+ + Pyridoxine 5'-phosphate + Phosphate  (cytosol)
   Genes: k141_39_84

32. Prenyl transferase (PREN)
   Farnesyl diphosphate + 4 Isopentenyl diphosphate → All-trans-Heptaprenyl diphosphate + 4 Diphosphate  (cytosol)
   Genes: k141_36_6

33. Tryptophan synthase (TRPS3_1)
   C'-(3-Indolyl)-glycerol 3-phosphate → Glyceraldehyde 3-phosphate + Indole  (cytosol)
   Genes: k141_15_42 and k141_15_48

34. Tryptophan synthase (TRPS2_1)
   Indole + L-Serine ⇌ H2O + L-Tryptophan  (cytosol)
   Genes: k141_15_42 and k141_15_48

35. Aromatic amino acid aminotransferase phenylalanine (araphe3)
   Indolepyruvate + L-Phenylalanine ⇌ Phenylpyruvate + L-Tryptophan  (cytosol)
   Genes: k141_51_11

36. Aromatic amino acid aminotransferase phenylalanine (araphe1)
   4-Methyl-2-oxopentanoate + L-Phenylalanine ⇌ L-Leucine + Phenylpyruvate  (cytosol)
   Genes: k141_51_11

37. Aromatic amino acid aminotransferase tryptophan (aratry1)
   4-Methyl-2-oxopentanoate + L-Tryptophan ⇌ Indolepyruvate + L-Leucine  (cytosol)
   Genes: k141_51_11

38. Aromatic amino acid aminotransferase tryptophan (aratry2)
   (S)-3-Methyl-2-oxopentanoate + L-Tryptophan ⇌ L-Isoleucine + Indolepyruvate  (cytosol)
   Genes: k141_51_11

39. Aromatic amino acid aminotransferase phenylalanine (araphe2)
   (S)-3-Methyl-2-oxopentanoate + L-Phenylalanine ⇌ L-Isoleucine + Phenylpyruvate  (cytosol)
   Genes: k141_51_11

40. Aromatic amino acid aminotransferase tyrosine (aratyr2)
   (S)-3-Methyl-2-oxopentanoate + L-Tyrosine ⇌ 3-(4-Hydroxyphenyl)pyruvate + L-Isoleucine  (cytosol)
   Genes: k141_51_11

41. Aromatic amino acid aminotransferase tyrosine (aratyr1)
   4-Methyl-2-oxopentanoate + L-Tyrosine ⇌ 3-(4-Hydroxyphenyl)pyruvate + L-Leucine  (cytosol)
   Genes: k141_51_11

42. Aromatic amino acid aminotransferase tyrosine (aratyr3)
   Phenylpyruvate + L-Tyrosine ⇌ 3-(4-Hydroxyphenyl)pyruvate + L-Phenylalanine  (cytosol)
   Genes: k141_51_11

43. Aromatic amino acid aminotransferase tyrosine (aratyr4)
   Indolepyruvate + L-Tyrosine ⇌ 3-(4-Hydroxyphenyl)pyruvate + L-Tryptophan  (cytosol)
   Genes: k141_51_11

44. Glycine oxidoreductase (NADH) (GOR1)
   Glyoxylate + 2 H+ + Nicotinamide adenine dinucleotide - reduced + Ammonia → Glycine + H2O + Nicotinamide adenine dinucleotide  (cytosol)
   Genes: k141_117_42

45. Glycine oxidase (GOX)
   Glycine + H2O + O2 → Glyoxylate + Hydrogen peroxide + H+ + Ammonia  (cytosol)
   Genes: k141_105_160